Lactobacillus johnsonii strain UBA1154 (Tjmoutinho/Lactobacillus): Galactose metabolism
Organism: Lactobacillus johnsonii
11 reactions and 15 genes.
The model file names no subsystems; reactions are grouped by the subsystem or pathway that their identifiers have in BiGG, VMH, KEGG or MetaCyc, so a group may be only a fragment of its pathway.

1. UDPglucose 4-epimerase (rxn00214_c), EC 5.1.3.2
   UDP-glucose <=> UDP-galactose  (cytosol)
   Genes: 33959_._343_._peg_._1451 or 33959_._343_._peg_._706

2. UTP:alpha-D-galactose-1-phosphate uridylyltransferase (rxn00355_c), EC 2.7.7.10
   UTP + D-Galactose 1-phosphate <=> PPi + UDP-galactose  (cytosol)
   Genes: 33959_._343_._peg_._1475 or 33959_._343_._peg_._678

3. sucrose glucohydrolase (rxn00575_c), EC 3.2.1.10, 3.2.1.20, 3.2.1.48
   H2O + Sucrose => D-Glucose + D-Fructose  (cytosol)
   Genes: 33959_._343_._peg_._1493

4. Lactose 6-phosphate 6-phosphogalactohydrolase (rxn02332_c), EC 3.2.1.85
   H2O + Lactose-6-phosphate => beta-D-Glucose + 6-Phospho-D-galactose  (cytosol)
   Genes: 33959_._343_._peg_._494

5. D-Galactose 6-phosphate ketol-isomerase (rxn02318_c), EC 5.3.1.26
   6-Phospho-D-galactose <=> D-Tagatose 6-phosphate  (cytosol)
   Genes: 33959_._343_._peg_._488 or 33959_._343_._peg_._489

6. UTP:D-Tagatose 6-phosphate 1-phosphotransferase (rxn02316_c), EC 2.7.1.11
   UTP + D-Tagatose 6-phosphate <=> UDP + H+ + D-Tagatose 1,6-biphosphate  (cytosol)
   Genes: 33959_._343_._peg_._179 or 33959_._343_._peg_._180

7. CTP:D-Tagatose 6-phosphate 1-phosphotransferase (rxn02315_c), EC 2.7.1.11
   CTP + D-Tagatose 6-phosphate <=> H+ + CDP + D-Tagatose 1,6-biphosphate  (cytosol)
   Genes: 33959_._343_._peg_._179 or 33959_._343_._peg_._180

8. ATP:D-tagatose-6-phosphate 1-phosphotransferase (rxn02314_c), EC 2.7.1.11, 2.7.1.144, 2.7.1.56
   ATP + D-Tagatose 6-phosphate <=> ADP + H+ + D-Tagatose 1,6-biphosphate  (cytosol)
   Genes: (33959_._343_._peg_._641 and 33959_._343_._peg_._761) or 33959_._343_._peg_._74 or (33959_._343_._peg_._179 or 33959_._343_._peg_._180) or 33959_._343_._peg_._677

9. ITP:D-Tagatose 6-phosphate 1-phosphotransferase (rxn02317_c), EC 2.7.1.11
   ITP + D-Tagatose 6-phosphate <=> H+ + IDP + D-Tagatose 1,6-biphosphate  (cytosol)
   Genes: 33959_._343_._peg_._179 or 33959_._343_._peg_._180

10. D-tagatose 1,6-bisphosphate D-glyceraldehyde-3-phosphate-lyase (glycerone-phosphate-forming) (rxn00787_c), EC 4.1.2.40
   D-Tagatose 1,6-biphosphate <=> Glycerone-phosphate + Glyceraldehyde3-phosphate  (cytosol)
   Genes: 33959_._343_._peg_._764

11. ATP:D-galactose 1-phosphotransferase (rxn00808_c), EC 2.7.1.6
   ATP + Galactose <=> ADP + H+ + D-Galactose 1-phosphate  (cytosol)
   Genes: 33959_._343_._peg_._677